Triacylglycerol Degradation TG(20:1(13Z)/18:3(9Z,12Z,15Z)/18:1(9Z)) (SMP0013836, PW014700)

Organism: Arabidopsis thaliana
Category: Metabolic

Summary
In higher plants, the primary seed storage reserve is triacylglycerol rather than carbohydrates. Thus, triacylglycerol degradation is an important pathway from which plants obtain energy for growth. First, triacylglycerol lipase, an enzyme localized to the oil body (storage vacuole) membrane, catalyzes the conversion of a triglyceride into a 1,2-diglyceride. Second, the predicted enzyme diglyceride lipase (coloured orange in the image) is theorized to catalyze the conversion of a 1,2-diglyceride iinto a 2-acylglycerol. Third, a 2-acylglycerol is spontaneously converted into a 1-monoglyceride. Fourth, acylhydrolase catalyzes the conversion of a 1-monoglyceride into glycerol. Fifth, glycerol kinase catalyzes the conversion of glycerol into glycerol 3-phosphate. Sixth, glycerol-3-phosphate dehydrogenase (coloured dark green in the image), localized to the mitochondrial inner membrane, catalyzes the conversion of glycerol 3-phosphate into glycerone phosphate.

Reactions
1. Water + TG(20:1(13Z)/18:3(9Z,12Z,15Z)/18:1(9Z)) => DG(20:1(13Z)/18:3(9Z,12Z,15Z)/0:0) + Oleic acid + Hydrogen Ion; catalysed by triacylglycerol lipase (SDP1); EC 3.1.1.3
2. Water + DG(20:1(13Z)/18:3(9Z,12Z,15Z)/0:0) => MG(0:0/18:3(9Z,12Z,15Z)/0:0) + Hydrogen Ion + Paullinic acid; catalysed by diglyceride lipase (?); EC 3.1.1.34/3.1.1.79
3. MG(0:0/18:3(9Z,12Z,15Z)/0:0) => MG(18:3(9Z,12Z,15Z)/0:0/0:0); spontaneous
4. Water + MG(18:3(9Z,12Z,15Z)/0:0/0:0) => Glycerol + Alpha-Linolenic acid + Hydrogen Ion; catalysed by acylhydrolase (DSEL); EC 3.1.1.23
5. Glycerol + Adenosine triphosphate <=> Adenosine diphosphate + Hydrogen Ion + Glycerol 3-phosphate; catalysed by glycerol kinase (NHO1); EC 2.7.1.30
6. Transport: Glycerol 3-phosphate [Cytosol] => Glycerol 3-phosphate [Mitochondrial Inner Membrane]; transporter: glycerol 3-phosphate transporter (?)
7. Glycerol 3-phosphate + an electron-transfer quinone => Glycerone phosphate + electron-transfer quinol; catalysed by glycerol-3-phosphate dehydrogenase (SDP6); EC 1.1.5.3

Linked pathways
diacylglycerol and triacylglycerol biosynthesis via TG(20:1(13Z)/18:3(9Z,12Z,15Z)/18:1(9Z))

Proteins
glycerol kinase (NHO1, Q9M8L4); acylhydrolase (DSEL, O49523); glycerol 3-phosphate transporter (?, Z0Z000); glycerol-3-phosphate dehydrogenase (SDP6, Q9SS48); diglyceride lipase (?, Z0Z000); triacylglycerol lipase (SDP1, Q9LZA6)

Metabolites
Adenosine diphosphate; Adenosine triphosphate; Alpha-Linolenic acid; DG(20:1(13Z)/18:3(9Z,12Z,15Z)/0:0); Glycerol; Glycerol 3-phosphate; Glycerone phosphate; Hydrogen Ion; MG(0:0/18:3(9Z,12Z,15Z)/0:0); MG(18:3(9Z,12Z,15Z)/0:0/0:0); Oleic acid; Paullinic acid; TG(20:1(13Z)/18:3(9Z,12Z,15Z)/18:1(9Z)); Water; an electron-transfer quinone; electron-transfer quinol

References
PMID 22303259, PMID 21477884, PMID 14756771, PMID 12586344